Cholesterol metabolism in Acinetobacter baumannii OIFC0162
Subsystem of AGORA2 Acinetobacter baumannii OIFC0162, a genome-scale metabolic model of Acinetobacter baumannii OIFC0162, version 2.01. It holds 3 reactions and 2 genes.

reaction | equation | compartment | EC | gene rule | PMID
DMATT: Dimethylallyltranstransferase | Dimethylallyl diphosphate + Isopentenyl diphosphate → Geranyl diphosphate + Diphosphate | cytosol | 2.5.1.1 | unknown gene and ACIN5162_RS08505 and unknown genes | -
GRTT: Geranyltranstransferase | Geranyl diphosphate + Isopentenyl diphosphate → Farnesyl diphosphate + Diphosphate | cytosol | 2.5.1.10 | unknown genes and ACIN5162_RS08505 and unknown gene | -
FT: Farnesyltranstransferase (Trans, Trans, Cis-Geranylgeranyl Diphosphate-Generating) | Farnesyl diphosphate + Isopentenyl diphosphate → Diphosphate + trans,trans,cis-Geranylgeranyl diphosphate | cytosol | 2.5.1.- | ACIN5162_RS15055 | -

Genes: ACIN5162_RS08505, ACIN5162_RS15055